A KEGG organism pathway
Organism: Thermofilum adornatum 1910b (Prokaryotes > Archaea > Thermoproteota > Thermofilum)
Genes are placed on KEGG's reference pathway by orthology. The organism may not use every step.

Reactions
* L-Asparagine => L-Aspartate. L-Asparagine + H2O <=> L-Aspartate + Ammonia (R00485, EC 3.5.1.1). Catalysed by L-asparaginase / beta-aspartyl-peptidase: N186_05750.
* Dhurrin => (S)-4-Hydroxymandelonitrile. Dhurrin + H2O <=> (S)-4-Hydroxymandelonitrile + beta-D-Glucose (R10035, EC 3.2.1.21). Catalysed by beta-glucosidase: N186_00235.
* Prunasin => Mandelonitrile. Prunasin + H2O <=> Mandelonitrile + D-Glucose (R02558, EC 3.2.1.21). Catalysed by beta-glucosidase: N186_00235.
* Amygdalin => Prunasin. Prunasin + D-Glucose <=> Amygdalin + H2O (R02985, EC 3.2.1.21). Catalysed by beta-glucosidase: N186_00235.
* Lotaustralin => (2R)-2-Hydroxy-2-methylbutanenitrile. Lotaustralin + H2O <=> (2R)-2-Hydroxy-2-methylbutanenitrile + beta-D-Glucose (R10039, EC 3.2.1.21). Catalysed by beta-glucosidase: N186_00235.
* Linamarin => Acetone cyanohydrin. Linamarin + H2O <=> Acetone cyanohydrin + beta-D-Glucose (R10040, EC 3.2.1.21). Catalysed by beta-glucosidase: N186_00235.

Name of this pathway: Cyanoamino acid metabolism - Thermofilum adornatum 1910b
KEGG pathway thb00460
Class: Metabolism > Metabolism of other amino acids
